AGORA2 Bifidobacterium animalis subsp animalis ATCC 25527: Fatty acid oxidation
Organism: Bifidobacterium animalis subsp animalis ATCC 25527
3 reactions and 4 genes.

1. O-Acylcarnitine acylhydrolase (ACAH)
   H2O + O-Acylcarnitine ⇌ R total + L-Carnitine + H+  (cytosol)
   Genes: WP_014697864.1

2. Acetyl Coenzyme A Carboxylase (ACCOAC), EC 6.4.1.2
   Acetyl-CoA + ATP + Bicarbonate → ADP + H+ + Malonyl-CoA + phosphate  (cytosol)
   Genes: WP_014697077.1

3. Palmitoyl-CoA:retinol O-acyltransferase (PCOAAT)
   O2 + Palmitoyl-CoA (n-C16:0CoA) + All-trans-Retinol → Retinyl Palmitate + CoA + H2O  (cytosol)
   Genes: BANAN_RS04825 or WP_014697803.1